# Inositol phosphate metabolism - Staphylococcus aureus USA300-ISMMS1 (MRSA)
KEGG pathway saui00562
Organism: Staphylococcus aureus USA300-ISMMS1 (MRSA) (Prokaryotes > Bacteria > Bacilli > Staphylococcus)
Projected from a reference pathway through KEGG orthologs, so not all of it need apply to this organism.
Class: Metabolism > Carbohydrate metabolism

Reactions
- 1D-myo-Inositol 3-phosphate => myo-Inositol. 1D-myo-Inositol 3-phosphate + H2O <=> myo-Inositol + Orthophosphate (R01187, EC 3.1.3.25). Catalysed by myo-inositol-1(or 4)-monophosphatase: AZ30_05290, AZ30_12180.
- 1-Phosphatidyl-D-myo-inositol => Inositol 1-phosphate. 1-Phosphatidyl-D-myo-inositol + H2O <=> Inositol 1-phosphate + 1,2-Diacyl-sn-glycerol (R03332, EC 3.1.4.3, 4.6.1.13). Catalysed by phospholipase C: AZ30_10655; 1-phosphatidylinositol phosphodiesterase: AZ30_00505.
- Inositol 1-phosphate => myo-Inositol. Inositol 1-phosphate + H2O <=> myo-Inositol + Orthophosphate (R01185, EC 3.1.3.25). Catalysed by myo-inositol-1(or 4)-monophosphatase: AZ30_05290, AZ30_12180.
- Glycerone phosphate => D-Glyceraldehyde 3-phosphate. D-Glyceraldehyde 3-phosphate <=> Glycerone phosphate (R01015, EC 5.3.1.1). Catalysed by triosephosphate isomerase (TIM): tpiA (AZ30_04025).
- myo-Inositol 4-phosphate => myo-Inositol. myo-Inositol 4-phosphate + H2O <=> myo-Inositol + Orthophosphate (R01186, EC 3.1.3.25). Catalysed by myo-inositol-1(or 4)-monophosphatase: AZ30_05290, AZ30_12180.
